Pentose and glucuronate interconversions in Staphylococcus aureus subsp aureus 21334
Subsystem of AGORA2 Staphylococcus aureus subsp aureus 21334, a genome-scale metabolic model of Staphylococcus aureus subsp aureus 21334, version 2.01. It holds 3 reactions and 3 genes.

- L-arabinitol + Nicotinamide adenine dinucleotide phosphate <-> L-arabinose + proton + Nicotinamide adenine dinucleotide phosphate - reduced in the cytosol. L-arabinitol:NADP oxidoreductase (EC 1.1.1.21), encoded by SA21334_RS12700 or SA21334_RS13430.
- L-Ribulose 5-phosphate <-> L-Xylulose 5-phosphate in the cytosol. L-ribulose-5-phosphate 3-epimerase (EC 5.1.3.22, 5.-.-.-), encoded by 904768.3.766_38.peg.
- Water + 2 Nicotinamide adenine dinucleotide + UDPglucose <-> 3 proton + 2 Nicotinamide adenine dinucleotide - reduced + UDP-D-glucuronate in the cytosol. UDPglucoseNAD+ oxidoreductase (EC 1.1.1.22), no gene assigned.

Genes: SA21334_RS12700, SA21334_RS13430, 904768.3.766_38.peg